Organism: Saccharomyces cerevisiae S288C
Source: YMDB

Reactions of these enzymes among the pathway's metabolites:
1. PA(12:0/14:1(9Z)) + Hydrogen Ion + Cytidine triphosphate => Pyrophosphate + CDP-DG(12:0/14:1(9Z)); enzyme: Phosphatidate cytidylyltransferase (CDS1), Phosphatidate cytidylyltransferase, mitochondrial (TAM41)
2. CDP-DG(12:0/14:1(9Z)) + Glycerol 3-phosphate => PGP(16:0/16:0) + Hydrogen Ion + Cytidine monophosphate; enzyme: CDP-diacylglycerol--glycerol-3-phosphate 3-phosphatidyltransferase (PGS1)
3. PGP(16:0/16:0) + water => phosphate + PG(16:0/16:0); enzyme: Phosphatidylglycerophosphatase GEP4, mitochondrial (GEP4)
4. PG(16:0/16:0) + CDP-DG(14:1(9Z)/28:1(11Z)) => Cytidine monophosphate + Hydrogen Ion + CL(12:0/14:1(9Z)/14:1(9Z)/28:1(11Z)); enzyme: Cardiolipin synthase (CRD1)
5. CL(12:0/14:1(9Z)/14:1(9Z)/28:1(11Z)) => 1-MLCL(0:0/12:0/14:1(9Z)/14:1(9Z)); enzyme: Cld1p (N1P9W4)
6. 2-MLCL(12:0/14:1(9Z)/14:1(9Z)/0:0) => CL(12:0/14:1(9Z)/14:1(9Z)/28:1(11Z)); enzyme: Taz1p (N1NWI7)

Proteins:
Probable 1-acyl-sn-glycerol-3-phosphate acyltransferase (SLC1, YDL052C, P33333); Glycerol-3-phosphate O-acyltransferase 1 (GPT1, YBL011W, P32784); Glycerol-3-phosphate O-acyltransferase 2 (GPT2, YKR067W, P36148); Lysophospholipid acyltransferase (ALE1, YOR175C, Q08548); CDP-diacylglycerol--glycerol-3-phosphate 3-phosphatidyltransferase (PGS1, YCL004W, P25578); Phosphatidate cytidylyltransferase (CDS1, YBR029C, P38221); Cardiolipin synthase (CRD1, YDL142C, Q07560); Lipase 5 (TGL5, YOR081C, Q12043); Lipase 4 (TGL4, YKR089C, P36165); Phosphatidylglycerophosphatase GEP4, mitochondrial (GEP4, YHR100C, P38812); Taz1p (N1NWI7); Cld1p (N1P9W4); Mitochondrial distribution and morphology protein 35 (MDM35, YKL053C-A, O60200); Mitochondrial distribution and morphology protein 10 (MDM10, YAL010C, P18409); Maintenance of mitochondrial morphology protein 1 (MMM1, YLL006W, P41800); Mitochondrial distribution and morphology protein 34 (MDM34, YGL219C, P53083); Phosphatidate cytidylyltransferase, mitochondrial (TAM41, YGR046W, P53230); Protein UPS1, mitochondrial (UPS1, YLR193C, Q05776); Lysophosphatidic acid:oleoyl-CoA acyltransferase 1 (LOA1, YPR139C, Q06508); Mitochondrial distribution and morphology protein 12 (MDM12, YOL009C, Q92328)

Metabolites:
Coenzyme A; Glycerol 3-phosphate; Pyrophosphate; LPA(16:0/0:0); Cytidine triphosphate; Palmityl-CoA; Dihydroxyacetone phosphate; Cytidine monophosphate; NADPH; NADP; hexadec-2-enoyl-CoA; palmitoyl-CoA; hydron; water; phosphate; PA(16:0/16:1(9Z)); CL(12:0/14:1(9Z)/14:1(9Z)/28:1(11Z)); 1-MLCL(0:0/12:0/14:1(9Z)/14:1(9Z)); 2-MLCL(12:0/14:1(9Z)/14:1(9Z)/0:0); CDP-DG(12:0/14:1(9Z)); CDP-DG(14:1(9Z)/28:1(11Z)); PA(12:0/14:1(9Z)); PGP(16:0/16:0); PG(16:0/16:0); Glycerone phosphate

Pathway: Cardiolipin Biosynthesis CL(12:0/14:1(9Z)/14:1(9Z)/28:1(11Z)) (PW006609)